GCF_022693485.1 (pascalaldo/bigg_models_data): Carbohydrates and related molecules
Organism: an organism or community that the file does not name
8 reactions and 6 genes.
The model file names no subsystems; reactions are grouped by the subsystem or pathway that their identifiers have in BiGG, VMH, KEGG or MetaCyc, so a group may be only a fragment of its pathway.

reaction | equation | compartment | EC | gene rule | PMID
Beta glucosidase  cellobiose | Cellobiose + H2O -> 2 D-Glucose | extracellular space | 3.2.1.21, 3.2.1.74 | CLOINNGCF_022693485_03545 or CLOINNGCF_022693485_17170 | -
Beta glucosidase  methyl alpha D glucoside | H2O + Alpha Methyl D glucoside -> D-Glucose + Methanol | extracellular space | 3.2.1.21 | CLOINNGCF_022693485_03545 | -
Beta glucosidase | H2O + Beta Methylglucoside -> D-Glucose + Methanol | extracellular space | 3.2.1.21 | CLOINNGCF_022693485_03545 | -
Glyoxalate carboligase | 2 Glyoxylate + H+ -> 2 Hydroxy 3 oxopropanoate + CO2 | cytosol | 4.1.1.47 | - | -
2 hydroxy 3 oxopropionate reductase  NAD | (R)-Glycerate + NAD+ <-> 2 Hydroxy 3 oxopropanoate + H+ + NADH | cytosol | 1.1.1.60 | CLOINNGCF_022693485_10715 | -
Inositol catabolic reactions  lumped | 2-Inosose + ATP -> ADP + Dihydroxyacetone phosphate + 2 H+ + Malonate semialdehyde | cytosol | - | CLOINNGCF_022693485_03530 | -
B phosphoglucomutase | Beta D glucose 6 phosphate <-> Beta D Glucose 1 phosphate | cytosol | 5.4.2.6 | CLOINNGCF_022693485_03580 | -
Salicin 6 phosphate glucohydrolase | H2O + Salicin 6-phosphate -> 2 Hydroxymethyl phenol + D-Glucose 6-phosphate | cytosol | 3.2.1.86 | CLOINNGCF_022693485_03545 or CLOINNGCF_022693485_11930 or (CLOINNGCF_022693485_03545 and CLOINNGCF_022693485_11930) | -